Lactobacillus plantarum strain RI-265 (Tjmoutinho/Lactobacillus): Phenylalanine metabolism
Organism: Lactiplantibacillus plantarum
3 reactions and 4 genes.
The model file names no subsystems; reactions are grouped by the subsystem or pathway that their identifiers have in BiGG, VMH, KEGG or MetaCyc, so a group may be only a fragment of its pathway.

- H2O + H+ + 2-Phenylacetamide <=> NH3 + PACT in the cytosol. 2-phenylacetamide amidohydrolase (EC 3.5.1.4), encoded by 1590_._622_._peg_._328.
- NAD + CoA + Acetaldehyde <=> NADH + Acetyl-CoA + H+ in the cytosol. acetaldehyde:NAD+ oxidoreductase (CoA-acetylating) (EC 1.2.1.10), encoded by 1590_._622_._peg_._145 or 1590_._622_._peg_._1451.
- 2-Oxoglutarate + L-Phenylalanine <=> L-Glutamate + Phenylpyruvate in the cytosol. L-Phenylalanine:2-oxoglutarate aminotransferase (EC 2.6.1.1, 2.6.1.5, 2.6.1.57), encoded by 1590_._622_._peg_._188.